ecModel_batch (SysBioChalmers/EnzymeConstrained_humanModels): Nucleotide metabolism
Organism: Homo sapiens
175 reactions and 147 genes.
The model file names no subsystems; reactions are grouped by the subsystem or pathway that their identifiers have in BiGG, VMH, KEGG or MetaCyc, so a group may be only a fragment of its pathway.

1. (No1) (HMR_3966No1)
   ATP [mitochondria] + H2O [mitochondria] + 6.69344e-07 prot_Q9BY32 [extracellular] → AMP [mitochondria] + PPi [mitochondria]
   Genes: ITPA

2. (arm) (arm_HMR_3999)
   ADP + H2O → pmet_HMR_3999  (extracellular)
   Genes: ENTPD1 or ENTPD3 or ENTPD8

3. (No1) (HMR_4054No1)
   ATP [cytosol] + thymidine [cytosol] + 9.85028e-07 prot_P04183 [extracellular] → ADP [cytosol] + dTMP [cytosol]
   Genes: TK1

4. (arm) (arm_HMR_4061)
   H2O + UTP → pmet_HMR_4061  (extracellular)
   Genes: ENTPD1 or ENTPD3 or ENTPD8

5. (arm) (arm_HMR_4136)
   GTP + H2O → pmet_HMR_4136  (extracellular)
   Genes: ENTPD2 or DNM2 or DNM1L or EEF1A2 or DNM1 or ENTPD1 or EFL1 or EEF1A1 or GFM2 or EEF2 or ENTPD3 or GFM1 or CANT1 or TUFM or ENTPD5 or ENTPD8 or ENTPD4 or ENTPD6 or DNM3

6. (arm) (arm_HMR_4180)
   ATP + cytidine → pmet_HMR_4180  (cytosol)
   Genes: UCK1 or UCK2 or UCKL1

7. (arm) (arm_HMR_4185)
   ATP + sulfate → pmet_HMR_4185  (cytosol)
   Genes: PAPSS1 or PAPSS2

8. (arm) (arm_HMR_4186)
   adenylyl sulfate + ATP → pmet_HMR_4186  (cytosol)
   Genes: PAPSS1 or PAPSS2

9. (arm) (arm_HMR_4342)
   H2O + IDP → pmet_HMR_4342  (extracellular)
   Genes: ENTPD2 or ENTPD1 or ENTPD3 or CANT1 or ENTPD5 or ENTPD8 or ENTPD4 or ENTPD6

10. (No1) (HMR_4483No1)
   ATP [mitochondria] + thymidine [mitochondria] + 9.85028e-07 prot_O00142 [extracellular] → ADP [mitochondria] + dTMP [mitochondria]
   Genes: TK2

11. (No1) (HMR_4601No1)
   ATP [mitochondria] + deoxyguanosine [mitochondria] + 9.25926e-05 prot_Q16854 [extracellular] → ADP [mitochondria] + dGMP [mitochondria]
   Genes: DGUOK

12. (No1) (HMR_4633No1)
   ATP [cytosol] + deoxyadenosine [cytosol] + 1.54321e-06 prot_P00813 [extracellular] → ADP [cytosol] + dAMP [cytosol]
   Genes: ADA

13. (reversible) (No1) (HMR_7802_REVNo1)
   dAMP [cytosol] + dATP [cytosol] + 3.15836e-07 prot_Q9Y6K8 [extracellular] → 2 dADP [cytosol]
   Genes: AK5

14. (No1) (HMR_7802No1)
   2 dADP [cytosol] + 3.15836e-07 prot_Q9Y6K8 [extracellular] → dAMP [cytosol] + dATP [cytosol]
   Genes: AK5

15. (arm) (arm_HMR_7160)
   0.3 dATP + 0.2 dCTP + 0.2 dGTP + 0.3 dTTP → pmet_HMR_7160  (cytosol)
   Genes: REV3L or POLA2 or POLQ or POLD1 or POLB or POLD3 or POLE2 or POLI or POLA1 or POLD2 or RFC5 or TENT4A or POLE4 or POLK or POLM or POLN or MYBBP1A or POLG or POLE3 or POLL or POLH or POLD4 or POLE or POLG2

16. (reversible) (No1) (HMR_7869_REVNo1)
   dATP [cytosol] + UMP [cytosol] + 1.47754e-06 prot_P30085 [extracellular] → dADP [cytosol] + UDP [cytosol]
   Genes: CMPK1

17. (No1) (HMR_7869No1)
   dADP [cytosol] + UDP [cytosol] + 1.47754e-06 prot_P30085 [extracellular] → dATP [cytosol] + UMP [cytosol]
   Genes: CMPK1

18. (reversible) (No1) (HMR_8454_REVNo1)
   dATP [cytosol] + dCMP [cytosol] + 3.80518e-06 prot_P30085 [extracellular] → dADP [cytosol] + dCDP [cytosol]
   Genes: CMPK1

19. (No1) (HMR_8454No1)
   dADP [cytosol] + dCDP [cytosol] + 1.47754e-06 prot_P30085 [extracellular] → dATP [cytosol] + dCMP [cytosol]
   Genes: CMPK1

20. (reversible) (No1) (HMR_8469_REVNo1)
   CMP [cytosol] + dATP [cytosol] + 2.13675e-06 prot_P30085 [extracellular] → CDP [cytosol] + dADP [cytosol]
   Genes: CMPK1

21. (No1) (HMR_3967No1)
   CDP [cytosol] + GDP [cytosol] + 7.30994e-06 prot_P30085 [extracellular] → CMP [cytosol] + GTP [cytosol]
   Genes: CMPK1

22. (No1) (HMR_4024No1)
   ADP [cytosol] + CDP [cytosol] + 1.47754e-06 prot_P30085 [extracellular] → ATP [cytosol] + CMP [cytosol]
   Genes: CMPK1

23. (No1) (HMR_7162No1)
   0.18 ADP [cytosol] + 0.3 CDP [cytosol] + 0.34 GDP [cytosol] + 0.18 UDP [cytosol] + 3.7037e-06 prot_Q8TCS8 [extracellular] → Pi [cytosol] + RNA [cytosol]
   Genes: PNPT1

24. (arm) (arm_HMR_7164)
   H2O + RNA → pmet_HMR_7164  (cytosol)
   Genes: RAD1 or RAD9A or TREX2

25. (No1) (HMR_7863No1)
   CDP [cytosol] + UDP [cytosol] + 1.47754e-06 prot_P30085 [extracellular] → CTP [cytosol] + UMP [cytosol]
   Genes: CMPK1

26. (arm) (arm_HMR_7161)
   0.18 ATP + 0.3 CTP + 0.34 GTP + 0.18 UTP → pmet_HMR_7161  (cytosol)
   Genes: POLR2J or POLR3B or RIPOR1 or POLR2B or POLR3E or POLR1H or POLR1A or TUT7 or PAPOLA or POLR2E or POLRMT or POLR2C or POLR2I or MTPAP or POLR3G or PAPOLG or POLR3GL or POLR1B or POLR3F or TUT4 or POLR1E or POLR2D or POLR2K or POLR3A or TUT1 or POLR3K or POLR2H or TENT2 or POLR2G or POLR3D or POLR1C or REG3A or POLR2L or NQO1 or ENSG00000181222 or POLR3C or ENSG00000186184 or PAPOLB

27. (reversible) (No1) (HMR_7863_REVNo1)
   CTP [cytosol] + UMP [cytosol] + 1.47754e-06 prot_P30085 [extracellular] → CDP [cytosol] + UDP [cytosol]
   Genes: CMPK1

28. (No1) (HMR_8448No1)
   CDP [cytosol] + dGDP [cytosol] + 1.47754e-06 prot_P30085 [extracellular] → CMP [cytosol] + dGTP [cytosol]
   Genes: CMPK1

29. (reversible) (No1) (HMR_7873_REVNo1)
   dGTP [cytosol] + UMP [cytosol] + 1.47754e-06 prot_P30085 [extracellular] → dGDP [cytosol] + UDP [cytosol]
   Genes: CMPK1

30. (No1) (HMR_7873No1)
   dGDP [cytosol] + UDP [cytosol] + 1.47754e-06 prot_P30085 [extracellular] → dGTP [cytosol] + UMP [cytosol]
   Genes: CMPK1

31. (reversible) (No1) (HMR_8448_REVNo1)
   CMP [cytosol] + dGTP [cytosol] + 2.13675e-06 prot_P30085 [extracellular] → CDP [cytosol] + dGDP [cytosol]
   Genes: CMPK1

32. (No1) (HMR_8463No1)
   CDP [cytosol] + dCDP [cytosol] + 1.47754e-06 prot_P30085 [extracellular] → CTP [cytosol] + dCMP [cytosol]
   Genes: CMPK1

33. (reversible) (No1) (HMR_8463_REVNo1)
   CTP [cytosol] + dCMP [cytosol] + 3.80518e-06 prot_P30085 [extracellular] → CDP [cytosol] + dCDP [cytosol]
   Genes: CMPK1

34. (No1) (HMR_8465No1)
   2 CDP [cytosol] + 1.47754e-06 prot_P30085 [extracellular] → CMP [cytosol] + CTP [cytosol]
   Genes: CMPK1

35. (reversible) (No1) (HMR_8465_REVNo1)
   CMP [cytosol] + CTP [cytosol] + 2.13675e-06 prot_P30085 [extracellular] → 2 CDP [cytosol]
   Genes: CMPK1

36. (No1) (HMR_8467No1)
   CDP [cytosol] + UDP [cytosol] + 1.47754e-06 prot_P30085 [extracellular] → CMP [cytosol] + UTP [cytosol]
   Genes: CMPK1

37. (reversible) (No1) (HMR_7865_REVNo1)
   UMP [cytosol] + UTP [cytosol] + 1.47754e-06 prot_P30085 [extracellular] → 2 UDP [cytosol]
   Genes: CMPK1

38. (reversible) (No1) (HMR_8456_REVNo1)
   dCMP [cytosol] + UTP [cytosol] + 3.80518e-06 prot_P30085 [extracellular] → dCDP [cytosol] + UDP [cytosol]
   Genes: CMPK1

39. (No1) (HMR_4516No1)
   dCDP [cytosol] + H2O [cytosol] + 2.98686e-05 prot_Q9H773 [extracellular] → dCMP [cytosol] + Pi [cytosol]
   Genes: DCTPP1

40. (No1) (HMR_4507No1)
   dCMP [cytosol] + H2O [cytosol] + 2.89352e-07 prot_P32321 [extracellular] → dUMP [cytosol] + NH3 [cytosol]
   Genes: DCTD

41. (reversible) (No1) (HMR_3968_REVNo1)
   ATP [cytosol] + dUMP [cytosol] + 5.78704e-05 prot_P23919 [extracellular] → ADP [cytosol] + dUDP [cytosol]
   Genes: DTYMK

42. (No1) (HMR_3965No1)
   dUDP [cytosol] + H2O [cytosol] + 4.2735e-06 prot_P33316 [extracellular] → dUMP [cytosol] + Pi [cytosol]
   Genes: DUT

43. (No1) (HMR_3968No1)
   ADP [cytosol] + dUDP [cytosol] + 5.78704e-05 prot_P23919 [extracellular] → ATP [cytosol] + dUMP [cytosol]
   Genes: DTYMK

44. (reversible) (No1) (HMR_8450_REVNo1)
   dCMP [cytosol] + dGTP [cytosol] + 3.80518e-06 prot_P30085 [extracellular] → dCDP [cytosol] + dGDP [cytosol]
   Genes: CMPK1

45. (No1) (HMR_7871No1)
   dCDP [cytosol] + UDP [cytosol] + 1.47754e-06 prot_P30085 [extracellular] → dCTP [cytosol] + UMP [cytosol]
   Genes: CMPK1

46. (reversible) (No1) (HMR_7871_REVNo1)
   dCTP [cytosol] + UMP [cytosol] + 1.47754e-06 prot_P30085 [extracellular] → dCDP [cytosol] + UDP [cytosol]
   Genes: CMPK1

47. (No1) (HMR_8450No1)
   dCDP [cytosol] + dGDP [cytosol] + 1.47754e-06 prot_P30085 [extracellular] → dCMP [cytosol] + dGTP [cytosol]
   Genes: CMPK1

48. (reversible) (No1) (HMR_8452_REVNo1)
   dCMP [cytosol] + dCTP [cytosol] + 3.80518e-06 prot_P30085 [extracellular] → 2 dCDP [cytosol]
   Genes: CMPK1

49. (No1) (HMR_8452No1)
   2 dCDP [cytosol] + 1.47754e-06 prot_P30085 [extracellular] → dCMP [cytosol] + dCTP [cytosol]
   Genes: CMPK1

50. (reversible) (No1) (HMR_8461_REVNo1)
   dCMP [cytosol] + GTP [cytosol] + 5.62303e-06 prot_Q9Y6K8 [extracellular] → dCDP [cytosol] + GDP [cytosol]
   Genes: AK5

51. (No1) (HMR_8456No1)
   dCDP [cytosol] + UDP [cytosol] + 1.47754e-06 prot_P30085 [extracellular] → dCMP [cytosol] + UTP [cytosol]
   Genes: CMPK1

52. (reversible) (No1) (HMR_8467_REVNo1)
   CMP [cytosol] + UTP [cytosol] + 2.13675e-06 prot_P30085 [extracellular] → CDP [cytosol] + UDP [cytosol]
   Genes: CMPK1

53. (No1) (HMR_8469No1)
   CDP [cytosol] + dADP [cytosol] + 1.47754e-06 prot_P30085 [extracellular] → CMP [cytosol] + dATP [cytosol]
   Genes: CMPK1

54. (No1) (HMR_8471No1)
   CDP [cytosol] + dCDP [cytosol] + 1.47754e-06 prot_P30085 [extracellular] → CMP [cytosol] + dCTP [cytosol]
   Genes: CMPK1

55. (reversible) (No1) (HMR_8471_REVNo1)
   CMP [cytosol] + dCTP [cytosol] + 2.13675e-06 prot_P30085 [extracellular] → CDP [cytosol] + dCDP [cytosol]
   Genes: CMPK1

56. (No1) (HMR_8461No1)
   dCDP [cytosol] + GDP [cytosol] + 7.30994e-06 prot_Q9Y6K8 [extracellular] → dCMP [cytosol] + GTP [cytosol]
   Genes: AK5

57. (reversible) (No1) (HMR_7867_REVNo1)
   GTP [cytosol] + UMP [cytosol] + 1.47754e-06 prot_P30085 [extracellular] → GDP [cytosol] + UDP [cytosol]
   Genes: CMPK1

58. (No1) (HMR_4806No1)
   10-formyl-THF [cytosol] + GAR [cytosol] + 3.7037e-05 prot_P22102 [extracellular] → N-formyl-GAR [cytosol] + THF [cytosol]
   Genes: GART

59. (No1) (HMR_6625No1)
   ATP [mitochondria] + deoxyuridine [mitochondria] + 5.24109e-05 prot_O00142 [extracellular] → ADP [mitochondria] + dUMP [mitochondria]
   Genes: TK2

60. (No1) (HMR_4640No1)
   ATP [mitochondria] + dUMP [mitochondria] + 5.78704e-05 prot_P23919 [extracellular] → ADP [mitochondria] + dUDP [mitochondria]
   Genes: DTYMK

61. (arm) (arm_HMR_6626)
   dUMP + H2O → pmet_HMR_6626  (mitochondria)
   Genes: NT5C or NT5M

62. (arm) (arm_HMR_7163)
   DNA + H2O → pmet_HMR_7163  (cytosol)
   Genes: RAD1 or RAD9A or TREX2

63. (No1) (HMR_7713No1)
   AMP [lysosome] + H2O [lysosome] + 9.61169e-07 prot_P21589 [extracellular] → adenosine [lysosome] + Pi [lysosome]
   Genes: NT5E

64. (No1) (HMR_7716No1)
   H2O [lysosome] + UMP [lysosome] + 9.61169e-07 prot_P21589 [extracellular] → Pi [lysosome] + uridine [lysosome]
   Genes: NT5E

65. (No1) (HMR_7721No1)
   CMP [lysosome] + H2O [lysosome] + 9.61169e-07 prot_P21589 [extracellular] → cytidine [lysosome] + Pi [lysosome]
   Genes: NT5E

66. (No1) (HMR_7725No1)
   dTMP [lysosome] + H2O [lysosome] + 4.56871e-05 prot_Q8TCD5 [extracellular] → Pi [lysosome] + thymidine [lysosome]
   Genes: NT5C

67. (No1) (HMR_7728No1)
   GMP [lysosome] + H2O [lysosome] + 9.61169e-07 prot_P21589 [extracellular] → guanosine [lysosome] + Pi [lysosome]
   Genes: NT5E

68. (No1) (HMR_7800No1)
   ADP [cytosol] + GDP [cytosol] + 3.54761e-07 prot_Q9Y6K8 [extracellular] → AMP [cytosol] + GTP [cytosol]
   Genes: AK5

69. (No1) (HMR_7801No1)
   ADP [mitochondria] + GDP [mitochondria] + 2.37417e-06 prot_Q9UIJ7 [extracellular] → AMP [mitochondria] + GTP [mitochondria]
   Genes: AK3

70. (No1) (HMR_7865No1)
   2 UDP [cytosol] + 1.47754e-06 prot_P30085 [extracellular] → UMP [cytosol] + UTP [cytosol]
   Genes: CMPK1

71. (No1) (HMR_7866No1)
   2 UDP [nucleus] + 1.47754e-06 prot_P30085 [extracellular] → UMP [nucleus] + UTP [nucleus]
   Genes: CMPK1

72. (reversible) (No1) (HMR_7864_REVNo1)
   CTP [nucleus] + UMP [nucleus] + 1.47754e-06 prot_P30085 [extracellular] → CDP [nucleus] + UDP [nucleus]
   Genes: CMPK1

73. (No1) (HMR_7864No1)
   CDP [nucleus] + UDP [nucleus] + 1.47754e-06 prot_P30085 [extracellular] → CTP [nucleus] + UMP [nucleus]
   Genes: CMPK1

74. (No1) (HMR_7885No1)
   ADP [nucleus] + CTP [nucleus] + 1.213e-06 prot_P15531 [extracellular] → ATP [nucleus] + CDP [nucleus]
   Genes: NME1

75. (No1) (HMR_8449No1)
   CDP [nucleus] + dGDP [nucleus] + 1.47754e-06 prot_P30085 [extracellular] → CMP [nucleus] + dGTP [nucleus]
   Genes: CMPK1

76. (No1) (HMR_7888No1)
   ADP [nucleus] + dGTP [nucleus] + 1.98413e-07 prot_P15531 [extracellular] → ATP [nucleus] + dGDP [nucleus]
   Genes: NME1

77. (No1) (HMR_7874No1)
   dGDP [nucleus] + UDP [nucleus] + 1.47754e-06 prot_P30085 [extracellular] → dGTP [nucleus] + UMP [nucleus]
   Genes: CMPK1

78. (reversible) (No1) (HMR_7874_REVNo1)
   dGTP [nucleus] + UMP [nucleus] + 1.47754e-06 prot_P30085 [extracellular] → dGDP [nucleus] + UDP [nucleus]
   Genes: CMPK1

79. (No1) (HMR_8451No1)
   dCDP [nucleus] + dGDP [nucleus] + 1.47754e-06 prot_P30085 [extracellular] → dCMP [nucleus] + dGTP [nucleus]
   Genes: CMPK1

80. (No1) (HMR_8478No1)
   ADP [nucleus] + dCMP [nucleus] + 8.52079e-05 prot_P27707 [extracellular] → ATP [nucleus] + deoxycytidine [nucleus]
   Genes: DCK

81. (No1) (HMR_8480No1)
   deoxycytidine [nucleus] + H2O [nucleus] + 2.89352e-07 prot_Q9GZX7 [extracellular] → deoxyuridine [nucleus] + NH3 [nucleus]
   Genes: AICDA

82. (reversible) (No1) (HMR_8478_REVNo1)
   ATP [nucleus] + deoxycytidine [nucleus] + 0.000694444 prot_P27707 [extracellular] → ADP [nucleus] + dCMP [nucleus]
   Genes: DCK

83. (No1) (HMR_8479No1)
   dCMP [nucleus] + UDP [nucleus] + 8.52079e-05 prot_P27707 [extracellular] → deoxycytidine [nucleus] + UTP [nucleus]
   Genes: DCK

84. (reversible) (No1) (HMR_8479_REVNo1)
   deoxycytidine [nucleus] + UTP [nucleus] + 0.00155183 prot_P27707 [extracellular] → dCMP [nucleus] + UDP [nucleus]
   Genes: DCK

85. (reversible) (No1) (HMR_8451_REVNo1)
   dCMP [nucleus] + dGTP [nucleus] + 3.80518e-06 prot_P30085 [extracellular] → dCDP [nucleus] + dGDP [nucleus]
   Genes: CMPK1

86. (No1) (HMR_7872No1)
   dCDP [nucleus] + UDP [nucleus] + 1.47754e-06 prot_P30085 [extracellular] → dCTP [nucleus] + UMP [nucleus]
   Genes: CMPK1

87. (No1) (HMR_7891No1)
   ADP [nucleus] + dCTP [nucleus] + 1.98413e-07 prot_P15531 [extracellular] → ATP [nucleus] + dCDP [nucleus]
   Genes: NME1

88. (No1) (HMR_8453No1)
   2 dCDP [nucleus] + 1.47754e-06 prot_P30085 [extracellular] → dCMP [nucleus] + dCTP [nucleus]
   Genes: CMPK1

89. (reversible) (No1) (HMR_8453_REVNo1)
   dCMP [nucleus] + dCTP [nucleus] + 3.80518e-06 prot_P30085 [extracellular] → 2 dCDP [nucleus]
   Genes: CMPK1

90. (No1) (HMR_8455No1)
   dADP [nucleus] + dCDP [nucleus] + 1.47754e-06 prot_P30085 [extracellular] → dATP [nucleus] + dCMP [nucleus]
   Genes: CMPK1

91. (No1) (HMR_7892No1)
   ADP [nucleus] + dATP [nucleus] + 1.98413e-07 prot_P15531 [extracellular] → ATP [nucleus] + dADP [nucleus]
   Genes: NME1

92. (No1) (HMR_7870No1)
   dADP [nucleus] + UDP [nucleus] + 1.47754e-06 prot_P30085 [extracellular] → dATP [nucleus] + UMP [nucleus]
   Genes: CMPK1

93. (reversible) (No1) (HMR_7870_REVNo1)
   dATP [nucleus] + UMP [nucleus] + 1.47754e-06 prot_P30085 [extracellular] → dADP [nucleus] + UDP [nucleus]
   Genes: CMPK1

94. (No1) (HMR_8470No1)
   CDP [nucleus] + dADP [nucleus] + 1.47754e-06 prot_P30085 [extracellular] → CMP [nucleus] + dATP [nucleus]
   Genes: CMPK1

95. (reversible) (No1) (HMR_8455_REVNo1)
   dATP [nucleus] + dCMP [nucleus] + 3.80518e-06 prot_P30085 [extracellular] → dADP [nucleus] + dCDP [nucleus]
   Genes: CMPK1

96. (reversible) (No1) (HMR_7892_REVNo1)
   ATP [nucleus] + dADP [nucleus] + 1.05219e-06 prot_P15531 [extracellular] → ADP [nucleus] + dATP [nucleus]
   Genes: NME1

97. (reversible) (No1) (HMR_8470_REVNo1)
   CMP [nucleus] + dATP [nucleus] + 2.13675e-06 prot_P30085 [extracellular] → CDP [nucleus] + dADP [nucleus]
   Genes: CMPK1

98. (No1) (HMR_8458No1)
   ADP [nucleus] + CDP [nucleus] + 1.47754e-06 prot_P30085 [extracellular] → ATP [nucleus] + CMP [nucleus]
   Genes: CMPK1

99. (No1) (HMR_8460No1)
   CDP [nucleus] + dCDP [nucleus] + 1.47754e-06 prot_P30085 [extracellular] → CTP [nucleus] + dCMP [nucleus]
   Genes: CMPK1

100. (reversible) (No1) (HMR_8460_REVNo1)
   CTP [nucleus] + dCMP [nucleus] + 3.80518e-06 prot_P30085 [extracellular] → CDP [nucleus] + dCDP [nucleus]
   Genes: CMPK1

101. (No1) (HMR_8464No1)
   CDP [nucleus] + GDP [nucleus] + 7.30994e-06 prot_P30085 [extracellular] → CMP [nucleus] + GTP [nucleus]
   Genes: CMPK1

102. (No1) (HMR_8466No1)
   2 CDP [nucleus] + 1.47754e-06 prot_P30085 [extracellular] → CMP [nucleus] + CTP [nucleus]
   Genes: CMPK1

103. (reversible) (No1) (HMR_8466_REVNo1)
   CMP [nucleus] + CTP [nucleus] + 2.13675e-06 prot_P30085 [extracellular] → 2 CDP [nucleus]
   Genes: CMPK1

104. (No1) (HMR_8468No1)
   CDP [nucleus] + UDP [nucleus] + 1.47754e-06 prot_P30085 [extracellular] → CMP [nucleus] + UTP [nucleus]
   Genes: CMPK1

105. (No1) (HMR_7884No1)
   ADP [nucleus] + UTP [nucleus] + 1.98413e-07 prot_P15531 [extracellular] → ATP [nucleus] + UDP [nucleus]
   Genes: NME1

106. (reversible) (No1) (HMR_7866_REVNo1)
   UMP [nucleus] + UTP [nucleus] + 1.47754e-06 prot_P30085 [extracellular] → 2 UDP [nucleus]
   Genes: CMPK1

107. (reversible) (No1) (HMR_8457_REVNo1)
   dCMP [nucleus] + UTP [nucleus] + 3.80518e-06 prot_P30085 [extracellular] → dCDP [nucleus] + UDP [nucleus]
   Genes: CMPK1

108. (No1) (HMR_8457No1)
   dCDP [nucleus] + UDP [nucleus] + 1.47754e-06 prot_P30085 [extracellular] → dCMP [nucleus] + UTP [nucleus]
   Genes: CMPK1

109. (reversible) (No1) (HMR_8459_REVNo1)
   ATP [nucleus] + dCMP [nucleus] + 3.80518e-06 prot_P30085 [extracellular] → ADP [nucleus] + dCDP [nucleus]
   Genes: CMPK1

110. (No1) (HMR_8459No1)
   ADP [nucleus] + dCDP [nucleus] + 1.47754e-06 prot_P30085 [extracellular] → ATP [nucleus] + dCMP [nucleus]
   Genes: CMPK1

111. (reversible) (No1) (HMR_8462_REVNo1)
   dCMP [nucleus] + GTP [nucleus] + 3.80518e-06 prot_P30085 [extracellular] → dCDP [nucleus] + GDP [nucleus]
   Genes: CMPK1

112. (No1) (HMR_8462No1)
   dCDP [nucleus] + GDP [nucleus] + 7.30994e-06 prot_P30085 [extracellular] → dCMP [nucleus] + GTP [nucleus]
   Genes: CMPK1

113. (No1) (HMR_8472No1)
   CDP [nucleus] + dCDP [nucleus] + 1.47754e-06 prot_P30085 [extracellular] → CMP [nucleus] + dCTP [nucleus]
   Genes: CMPK1

114. (reversible) (No1) (HMR_7872_REVNo1)
   dCTP [nucleus] + UMP [nucleus] + 1.47754e-06 prot_P30085 [extracellular] → dCDP [nucleus] + UDP [nucleus]
   Genes: CMPK1

115. (reversible) (No1) (HMR_7891_REVNo1)
   ATP [nucleus] + dCDP [nucleus] + 1.05219e-06 prot_P15531 [extracellular] → ADP [nucleus] + dCTP [nucleus]
   Genes: NME1

116. (reversible) (No1) (HMR_8472_REVNo1)
   CMP [nucleus] + dCTP [nucleus] + 2.13675e-06 prot_P30085 [extracellular] → CDP [nucleus] + dCDP [nucleus]
   Genes: CMPK1

117. (reversible) (No1) (HMR_7885_REVNo1)
   ATP [nucleus] + CDP [nucleus] + 1.05219e-06 prot_P15531 [extracellular] → ADP [nucleus] + CTP [nucleus]
   Genes: NME1

118. (reversible) (No1) (HMR_8468_REVNo1)
   CMP [nucleus] + UTP [nucleus] + 2.13675e-06 prot_P30085 [extracellular] → CDP [nucleus] + UDP [nucleus]
   Genes: CMPK1

119. (reversible) (No1) (HMR_7868_REVNo1)
   GTP [nucleus] + UMP [nucleus] + 1.47754e-06 prot_P30085 [extracellular] → GDP [nucleus] + UDP [nucleus]
   Genes: CMPK1

120. (reversible) (No1) (HMR_7876_REVNo1)
   ATP [nucleus] + UMP [nucleus] + 1.47754e-06 prot_P30085 [extracellular] → ADP [nucleus] + UDP [nucleus]
   Genes: CMPK1

121. (reversible) (No1) (HMR_7888_REVNo1)
   ATP [nucleus] + dGDP [nucleus] + 1.05219e-06 prot_P15531 [extracellular] → ADP [nucleus] + dGTP [nucleus]
   Genes: NME1

122. (reversible) (No1) (HMR_8449_REVNo1)
   CMP [nucleus] + dGTP [nucleus] + 2.13675e-06 prot_P30085 [extracellular] → CDP [nucleus] + dGDP [nucleus]
   Genes: CMPK1

123. (No1) (HMR_7867No1)
   GDP [cytosol] + UDP [cytosol] + 7.30994e-06 prot_P30085 [extracellular] → GTP [cytosol] + UMP [cytosol]
   Genes: CMPK1

124. (No1) (HMR_7868No1)
   GDP [nucleus] + UDP [nucleus] + 7.30994e-06 prot_P30085 [extracellular] → GTP [nucleus] + UMP [nucleus]
   Genes: CMPK1

125. (No1) (HMR_7875No1)
   ADP [mitochondria] + UDP [mitochondria] + 1.47754e-06 prot_Q5EBM0 [extracellular] → ATP [mitochondria] + UMP [mitochondria]
   Genes: CMPK2

126. (No1) (HMR_7717No1)
   H2O [mitochondria] + UMP [mitochondria] + 2.86074e-07 prot_Q9NPB1 [extracellular] → Pi [mitochondria] + uridine [mitochondria]
   Genes: NT5M

127. (reversible) (No1) (HMR_7875_REVNo1)
   ATP [mitochondria] + UMP [mitochondria] + 1.47754e-06 prot_Q5EBM0 [extracellular] → ADP [mitochondria] + UDP [mitochondria]
   Genes: CMPK2

128. (No1) (HMR_7876No1)
   ADP [nucleus] + UDP [nucleus] + 1.47754e-06 prot_P30085 [extracellular] → ATP [nucleus] + UMP [nucleus]
   Genes: CMPK1

129. (arm) (arm_HMR_7878)
   ADP + dITP → pmet_HMR_7878  (cytosol)
   Genes: NME1-NME2 or NME3 or NME4 or NME5 or NME7 or NME6 or NME1 or NME2

130. (No1) (HMR_7879No1)
   dITP [cytosol] + H+ [cytosol] + H2O [cytosol] + 4.2735e-07 prot_Q9BY32 [extracellular] → dIMP [cytosol] + PPi [cytosol]
   Genes: ITPA

131. (No1) (HMR_7880No1)
   dIMP [cytosol] + H2O [cytosol] + 2.86074e-07 prot_Q8TCD5 [extracellular] → deoxyinosine [cytosol] + H+ [cytosol] + Pi [cytosol]
   Genes: NT5C

132. (No1) (HMR_7882No1)
   ADP [nucleus] + GTP [nucleus] + 5.62303e-06 prot_P15531 [extracellular] → ATP [nucleus] + GDP [nucleus]
   Genes: NME1

133. (arm) (arm_HMR_8083)
   cGMP + H2O → pmet_HMR_8083  (nucleus)
   Genes: PDE4A or PDE8A or PDE4C or ENSG00000112541 or PDE8B or PDE1A or PDE1B or PDE11A or PDE6A or PDE6B or IL18BP or PDE5A or PDE3B or PDE6D or PDE9A or PDE7B or PDE3A or PDE4B or PDE6G or PDE2A or PDE7A

134. (arm) (arm_HMR_8085)
   cGMP + H2O → pmet_HMR_8085  (Golgi apparatus)
   Genes: PDE4A or PDE8A or PDE4C or ENSG00000112541 or PDE8B or PDE1A or PDE1B or PDE11A or PDE6A or PDE6B or IL18BP or PDE5A or PDE3B or PDE6D or PDE9A or PDE7B or PDE3A or PDE4B or PDE6G or PDE2A or PDE7A

135. (arm) (arm_HMR_8087)
   cAMP + H2O → pmet_HMR_8087  (Golgi apparatus)
   Genes: PDE4A or PDE8A or PDE4C or ENSG00000112541 or PDE8B or PDE1A or PDE1B or PDE11A or PDE6A or PDE6B or IL18BP or PDE5A or PDE3B or PDE6D or PDE9A or PDE7B or PDE3A or PDE4B or PDE6G or PDE2A or PDE7A

136. (arm) (arm_HMR_8443)
   ADP-glucose + H2O → pmet_HMR_8443  (cytosol)
   Genes: NUDT5 or ADPRM or NUDT9

137. (arm) (arm_HMR_8444)
   ADP-mannose + H2O → pmet_HMR_8444  (cytosol)
   Genes: NUDT5 or ADPRM or NUDT9

138. (No1) (HMR_8473No1)
   deoxyadenosine + H2O + 1.54321e-06 prot_P00813 → deoxyinosine + NH3  (extracellular)
   Genes: ADA

139. (arm) (arm_HMR_8474)
   ATP + 2 H2O → pmet_HMR_8474  (extracellular)
   Genes: ENTPD2 or ENTPD1 or ENTPD3 or CANT1 or ENTPD5 or ENTPD8 or ENTPD4 or ENTPD6

140. (arm) (arm_HMR_8482)
   H+ + NADPH + oxidized thioredoxin → pmet_HMR_8482  (mitochondria)
   Genes: TXNRD2 or TXNRD3 or TXNRD1

141. (arm) (arm_HMR_8485)
   H2O + UDP → pmet_HMR_8485  (Golgi apparatus)
   Genes: CANT1 or ENTPD4 or ENTPD6

142. (arm) (arm_HMR_8487)
   H2O + UMP → pmet_HMR_8487  (extracellular)
   Genes: NT5C3A or NT5E

143. (No1) (HMR_8488No1)
   H2O [cytosol] + XTP [cytosol] + 4.2735e-07 prot_Q9BY32 [extracellular] → PPi [cytosol] + xanthosine-5-phosphate [cytosol]
   Genes: ITPA

144. (No1) (HMR_8489No1)
   H2O [cytosol] + ITP [cytosol] + 4.2735e-07 prot_Q9BY32 [extracellular] → IMP [cytosol] + PPi [cytosol]
   Genes: ITPA

145. (reversible) (No1) (HMR_3967_REVNo1)
   CMP [cytosol] + GTP [cytosol] + 2.13675e-06 prot_P30085 [extracellular] → CDP [cytosol] + GDP [cytosol]
   Genes: CMPK1

146. (reversible) (No1) (HMR_4024_REVNo1)
   ATP [cytosol] + CMP [cytosol] + 2.13675e-06 prot_P30085 [extracellular] → ADP [cytosol] + CDP [cytosol]
   Genes: CMPK1

147. (reversible) (No1) (HMR_4026_REVNo1)
   ATP [mitochondria] + CMP [mitochondria] + 2.13675e-06 prot_Q5EBM0 [extracellular] → ADP [mitochondria] + CDP [mitochondria]
   Genes: CMPK2

148. (No1) (HMR_4026No1)
   ADP [mitochondria] + CDP [mitochondria] + 1.47754e-06 prot_Q5EBM0 [extracellular] → ATP [mitochondria] + CMP [mitochondria]
   Genes: CMPK2

149. (reversible) (No1) (HMR_7800_REVNo1)
   AMP [cytosol] + GTP [cytosol] + 3.29785e-07 prot_Q9Y6K8 [extracellular] → ADP [cytosol] + GDP [cytosol]
   Genes: AK5

150. (reversible) (No1) (HMR_7801_REVNo1)
   AMP [mitochondria] + GTP [mitochondria] + 2.37417e-06 prot_Q9UIJ7 [extracellular] → ADP [mitochondria] + GDP [mitochondria]
   Genes: AK3

151. (reversible) (arm) (arm_HMR_7878_REV)
   ATP + dIDP → pmet_HMR_7878_REV  (cytosol)
   Genes: NME1-NME2 or NME3 or NME4 or NME5 or NME7 or NME6 or NME1 or NME2

152. (reversible) (No1) (HMR_7882_REVNo1)
   ATP [nucleus] + GDP [nucleus] + 1.05219e-06 prot_P15531 [extracellular] → ADP [nucleus] + GTP [nucleus]
   Genes: NME1

153. (reversible) (No1) (HMR_7883_REVNo1)
   ATP [mitochondria] + UDP [mitochondria] + 1.05219e-06 prot_O00746 [extracellular] → ADP [mitochondria] + UTP [mitochondria]
   Genes: NME4

154. (No1) (HMR_7883No1)
   ADP [mitochondria] + UTP [mitochondria] + 1.98413e-07 prot_O00746 [extracellular] → ATP [mitochondria] + UDP [mitochondria]
   Genes: NME4

155. (reversible) (No1) (HMR_7884_REVNo1)
   ATP [nucleus] + UDP [nucleus] + 1.05219e-06 prot_P15531 [extracellular] → ADP [nucleus] + UTP [nucleus]
   Genes: NME1

156. (reversible) (No1) (HMR_8458_REVNo1)
   ATP [nucleus] + CMP [nucleus] + 2.13675e-06 prot_P30085 [extracellular] → ADP [nucleus] + CDP [nucleus]
   Genes: CMPK1

157. (reversible) (No1) (HMR_8464_REVNo1)
   CMP [nucleus] + GTP [nucleus] + 2.13675e-06 prot_P30085 [extracellular] → CDP [nucleus] + GDP [nucleus]
   Genes: CMPK1

158. (No1) (HMR_4641No1)
   ATP [cytosol] + deoxyuridine [cytosol] + 5.24109e-05 prot_P04183 [extracellular] → ADP [cytosol] + dUMP [cytosol]
   Genes: TK1

159. (No1) (HMR_4680No1)
   2-deoxy-D-ribose-1-phosphate [cytosol] + uracil [cytosol] + 6.5591e-05 prot_Q16831 [extracellular] → deoxyuridine [cytosol] + Pi [cytosol]
   Genes: UPP1

160. (reversible) (No1) (HMR_4680_REVNo1)
   deoxyuridine [cytosol] + Pi [cytosol] + 6.5591e-05 prot_Q16831 [extracellular] → 2-deoxy-D-ribose-1-phosphate [cytosol] + uracil [cytosol]
   Genes: UPP1

161. (No1) (HMR_7881No1)
   ADP [nucleus] + dITP [nucleus] + 1.98413e-07 prot_P15531 [extracellular] → ATP [nucleus] + dIDP [nucleus]
   Genes: NME1

162. (reversible) (No1) (HMR_7881_REVNo1)
   ATP [nucleus] + dIDP [nucleus] + 1.05219e-06 prot_P15531 [extracellular] → ADP [nucleus] + dITP [nucleus]
   Genes: NME1

163. (No1) (HMR_7886No1)
   ADP [mitochondria] + dTTP [mitochondria] + 1.98413e-07 prot_O00746 [extracellular] → ATP [mitochondria] + dTDP [mitochondria]
   Genes: NME4

164. (reversible) (No1) (HMR_7886_REVNo1)
   ATP [mitochondria] + dTDP [mitochondria] + 2.08855e-05 prot_O00746 [extracellular] → ADP [mitochondria] + dTTP [mitochondria]
   Genes: NME4

165. (No1) (HMR_7887No1)
   ADP [nucleus] + dTTP [nucleus] + 1.98413e-07 prot_P15531 [extracellular] → ATP [nucleus] + dTDP [nucleus]
   Genes: NME1

166. (reversible) (No1) (HMR_7887_REVNo1)
   ATP [nucleus] + dTDP [nucleus] + 2.08855e-05 prot_P15531 [extracellular] → ADP [nucleus] + dTTP [nucleus]
   Genes: NME1

167. (No1) (HMR_7889No1)
   ADP [nucleus] + dUTP [nucleus] + 1.98413e-07 prot_P15531 [extracellular] → ATP [nucleus] + dUDP [nucleus]
   Genes: NME1

168. (reversible) (No1) (HMR_7889_REVNo1)
   ATP [nucleus] + dUDP [nucleus] + 1.05219e-06 prot_P15531 [extracellular] → ADP [nucleus] + dUTP [nucleus]
   Genes: NME1

169. (No1) (HMR_8483No1)
   dUTP [nucleus] + H2O [nucleus] + 3.0292e-05 prot_P33316 [extracellular] → dUMP [nucleus] + PPi [nucleus]
   Genes: DUT

170. (No1) (HMR_7890No1)
   ADP [mitochondria] + dCTP [mitochondria] + 1.98413e-07 prot_O00746 [extracellular] → ATP [mitochondria] + dCDP [mitochondria]
   Genes: NME4

171. (reversible) (No1) (HMR_7890_REVNo1)
   ATP [mitochondria] + dCDP [mitochondria] + 1.05219e-06 prot_O00746 [extracellular] → ADP [mitochondria] + dCTP [mitochondria]
   Genes: NME4

172. (No1) (HMR_7893No1)
   ADP [nucleus] + ITP [nucleus] + 1.98413e-07 prot_P15531 [extracellular] → ATP [nucleus] + IDP [nucleus]
   Genes: NME1

173. (reversible) (No1) (HMR_7893_REVNo1)
   ATP [nucleus] + IDP [nucleus] + 1.05219e-06 prot_P15531 [extracellular] → ADP [nucleus] + ITP [nucleus]
   Genes: NME1

174. (No1) (HMR_8486No1)
   adenosine [cytosol] + Pi [cytosol] + 0.000163399 prot_P00491 [extracellular] → adenine [cytosol] + ribose-1-phosphate [cytosol]
   Genes: PNP

175. (reversible) (No1) (HMR_8486_REVNo1)
   adenine [cytosol] + ribose-1-phosphate [cytosol] + 2.52525e-06 prot_P00491 [extracellular] → adenosine [cytosol] + Pi [cytosol]
   Genes: PNP